One subsystem of 1382924.3 (emmamglass/PATHGENN), a genome-scale metabolic model of Helicobacter pylori oki422: 13 reactions and 14 genes.
The model file names no subsystems; reactions are grouped by the subsystem or pathway that their identifiers have in BiGG, VMH, KEGG or MetaCyc, so a group may be only a fragment of its pathway.
Gene identifiers with a prefix, such as saci:Sinac_7157, appear to be sequence matches in KEGG and can belong to other species.

1. Ferroxidase, Iron Ii:Oxygen Oxidoreductase, EC 1.16.3.1
   4 Fe2+ + O2 + 4 H+ <=> 4 fe3 + 2 H2O  (cytosol)
   Genes: saci:Sinac_7157

2. RXN-10642, EC 4.1.1.37
   UroporphyrinogenI + 4 H+ => CoproporphyrinogenI + 4 CO2  (cytosol)
   Genes: hpyf:HPOKI422_03985

3. S-Adenosyl-L-Methionine:Cobalt-Precorrin-5B (C1)-Methyltransferase, EC 2.1.1.195
   Cobalt-precorrin 5B + S-Adenosyl-L-methionine <=> Cobalt-precorrin 6 + S-Adenosyl-homocysteine + H+  (cytosol)
   Genes: fpra:CG447_11805 or pth:PTH_0951

4. (S)-4-Amino-5-oxopentanoate 4,5-aminomutase, EC 5.4.3.8
   L-Glutamate1-semialdehyde <=> 5-Aminolevulinate  (cytosol)
   Genes: hpyc:HPOKI112_01820

5. 5-Aminolevulinate hydro-lyase(adding 5-aminolevulinate and, EC 4.2.1.24
   2 5-Aminolevulinate => 2 H2O + H+ + Porphobilinogen  (cytosol)
   Genes: hpyf:HPOKI422_01115

6. (4-[2-carboxyethyl]-3-[carboxymethyl]pyrrol-2-yl)methyltransferase (hydrolysing), EC 2.5.1.61, 4.3.1.8
   4 Porphobilinogen + H2O => 4 NH3 + Hydroxymethylbilane  (cytosol)
   Genes: hpyc:HPOKI112_01485

7. Hydroxymethylbilane hydro-lyase(cyclizing), EC 4.2.1.75
   Hydroxymethylbilane <=> UroporphyrinogenIII + H2O  (cytosol)
   Genes: hpyc:HPOKI112_06505

8. Uroporphyrinogen Iii Decarboxylase, EC 4.1.1.37
   4 H+ + UroporphyrinogenIII => 4 CO2 + CoproporphyrinogenIII  (cytosol)
   Genes: hpyf:HPOKI422_03985

9. Coproporphyrinogen-Iii:S-Adenosyl-L-Methionine Oxidoreductase(Decarboxylating), EC 1.3.98.3, 1.3.99.22
   CoproporphyrinogenIII + 2 S-Adenosyl-L-methionine <=> 2 L-Methionine + ProtoporphyrinogenIX + 2 5'-Deoxyadenosine + 2 CO2  (cytosol)
   Genes: heb:U063_0121 or hpyc:HPOKI112_03715

10. CobT, EC 2.4.2.21
   Dimethylbenzimidazole + Nicotinate ribonucleotide <=> alpha-Ribazole 5'-phosphate + H+ + Niacin  (cytosol)
   Genes: bpsa:BBU_1201

11. FCLT, EC 4.99.1.1
   Protoporphyrin + Fe2+ <=> Heme + 2 H+  (cytosol)
   Genes: hpyb:HPOKI102_05655

12. Magnesium-protoporphyrin IX chelatase, EC 6.6.1.1
   Mg + H2O + ATP + Protoporphyrin <=> Mg-protoporphyrin IX + ADP + Phosphate + 3 H+  (cytosol)
   Genes: stq:Spith_1491

13. Anaerobic Cobalt Chelatase, EC 4.99.1.3
   Co2+ + Sirohydrochlorin <=> Cobalt-precorrin 2 + 2 H+  (cytosol)
   Genes: kal:KALB_1452

Genes: hpyc:HPOKI112_06505, saci:Sinac_7157, heb:U063_0121, hpyc:HPOKI112_03715, hpyc:HPOKI112_01485, hpyf:HPOKI422_03985, fpra:CG447_11805, pth:PTH_0951, hpyc:HPOKI112_01820, bpsa:BBU_1201, hpyb:HPOKI102_05655, hpyf:HPOKI422_01115, stq:Spith_1491, kal:KALB_1452

Subsystem: Porphyrin and chlorophyll metabolism